# Glycerophospholipid metabolism - Pseudomonas aeruginosa B18
KEGG pathway sech00564
Organism: Pseudomonas aeruginosa B18 (Prokaryotes > Bacteria > other Gammaproteobacteria > Pseudomonas)
Derived from the reference map by orthology, which does not show that the pathway is active here.
Class: Metabolism > Lipid metabolism

## Phosphatidylethanolamine (PE) biosynthesis, PA => PS => PE (module M00093, complete in this genome)
1. Phosphatidate => CDP-diacylglycerol. CTP + Phosphatidate <=> Diphosphate + CDP-diacylglycerol (R01799, EC 2.7.7.41). Catalysed by phosphatidate cytidylyltransferase: B18_01240, B18_24760.
2. CDP-diacylglycerol => Phosphatidylserine. CDP-diacylglycerol + L-Serine <=> CMP + Phosphatidylserine (R01800, EC 2.7.8.8). Catalysed by CDP-diacylglycerol---serine O-phosphatidyltransferase: B18_12495.
3. Phosphatidylserine => Phosphatidylethanolamine. Phosphatidylserine <=> Phosphatidylethanolamine + CO2 (R02055, EC 4.1.1.65). Catalysed by phosphatidylserine decarboxylase: B18_11060.

## Further reactions
1,2-Diacyl-sn-glycerol => Phosphatidate. ATP + 1,2-Diacyl-sn-glycerol <=> ADP + Phosphatidate (R02240, EC 2.7.1.107). Catalysed by diacylglycerol kinase (ATP): B18_01000.
Phosphatidylcholine => Choline phosphate + 1,2-Diacyl-sn-glycerol. Phosphatidylcholine + H2O <=> 1,2-Diacyl-sn-glycerol + Choline phosphate (R01312, EC 3.1.4.3). Catalysed by phospholipase C: B18_15865, B18_29600.
sn-Glycero-3-phosphocholine => sn-Glycerol 3-phosphate + Choline. sn-Glycero-3-phosphocholine + H2O <=> Choline + sn-Glycerol 3-phosphate (R01030, EC 3.1.4.46). Catalysed by glycerophosphoryl diester phosphodiesterase: B18_06140, B18_23835, B18_27925.
sn-Glycerol 3-phosphate <=> Glycerone phosphate. sn-Glycerol 3-phosphate + NAD+ <=> Glycerone phosphate + NADH + H+ (R00842, EC 1.1.1.94). Catalysed by glycerol-3-phosphate dehydrogenase (NAD(P)+): B18_19855.
1-Acyl-sn-glycerol 3-phosphate => Phosphatidate. Phosphatidate + CoA <=> 1-Acyl-sn-glycerol 3-phosphate + Acyl-CoA (R02241, EC 2.3.1.51). Catalysed by 1-acyl-sn-glycerol-3-phosphate acyltransferase: B18_07885.
sn-Glycerol 3-phosphate <=> Glycerone phosphate. sn-Glycerol 3-phosphate + NADP+ <=> Glycerone phosphate + NADPH + H+ (R00844, EC 1.1.1.94). Catalysed by glycerol-3-phosphate dehydrogenase (NAD(P)+): B18_19855.
sn-Glycerol 3-phosphate <=> Glycerone phosphate. sn-Glycerol 3-phosphate + FAD <=> Glycerone phosphate + FADH2 (R00848, EC 1.1.5.3). Catalysed by glycerol-3-phosphate dehydrogenase: B18_00905, B18_19220, B18_28100.
sn-Glycerol 3-phosphate => 1-Acyl-sn-glycerol 3-phosphate. sn-Glycerol 3-phosphate + Acyl-CoA <=> 1-Acyl-sn-glycerol 3-phosphate + CoA (R00851, EC 2.3.1.15). Catalysed by glycerol-3-phosphate O-acyltransferase: B18_01350.
sn-Glycerol 3-phosphate => 1-Acyl-sn-glycerol 3-phosphate. Acyl phosphate + sn-Glycerol 3-phosphate <=> 1-Acyl-sn-glycerol 3-phosphate + Orthophosphate (R12241, EC 2.3.1.275). Catalysed by acyl phosphate:glycerol-3-phosphate acyltransferase: B18_04950.
Phosphatidylethanolamine => Ethanolamine phosphate + 1,2-Diacyl-sn-glycerol. Phosphatidylethanolamine + H2O <=> 1,2-Diacyl-sn-glycerol + Ethanolamine phosphate (R02052, EC 3.1.4.3). Catalysed by phospholipase C: B18_15865, B18_29600.
Ethanolamine <=> Acetaldehyde. Ethanolamine <=> Acetaldehyde + Ammonia (R00749, EC 4.3.1.7). Catalysed by ethanolamine ammonia-lyase large subunit: B18_03155; ethanolamine ammonia-lyase small subunit: B18_03160.
sn-Glycero-3-phosphoethanolamine => Ethanolamine + sn-Glycerol 3-phosphate. sn-Glycero-3-phosphoethanolamine + H2O <=> Ethanolamine + sn-Glycerol 3-phosphate (R01470, EC 3.1.4.46). Catalysed by glycerophosphoryl diester phosphodiesterase: B18_06140, B18_23835, B18_27925.
CDP-diacylglycerol => Phosphatidylglycerophosphate. CDP-diacylglycerol + sn-Glycerol 3-phosphate <=> CMP + Phosphatidylglycerophosphate (R01801, EC 2.7.8.5). Catalysed by CDP-diacylglycerol---glycerol-3-phosphate 3-phosphatidyltransferase: B18_25355.
Phosphatidylglycerophosphate => Phosphatidylglycerol. Phosphatidylglycerophosphate + H2O <=> Phosphatidylglycerol + Orthophosphate (R02029, EC 3.1.3.27). Catalysed by phosphatidylglycerophosphatase A: B18_03355.
Phosphatidylglycerol => 1,2-Diacyl-sn-glycerol + 1,2-Diacyl-sn-glycerol. Phosphatidylglycerol + H2O <=> 1,2-Diacyl-sn-glycerol + sn-Glycerol 3-phosphate (R02027, EC 3.1.4.3). Catalysed by phospholipase C: B18_15865, B18_29600.
Phosphatidylglycerol => Cardiolipin. 2 Phosphatidylglycerol <=> Cardiolipin + Glycerol (R07390, EC 2.7.8.-). Catalysed by cardiolipin synthase A/B: B18_22705.
Phosphatidylglycerol => Cardiolipin. Phosphatidylglycerol + Phosphatidylethanolamine <=> Cardiolipin + Ethanolamine (R11062, EC 2.7.8.-). Catalysed by cardiolipin synthase C: B18_09245.
CDP-diacylglycerol => Phosphatidylcholine. CDP-diacylglycerol + Choline <=> CMP + Phosphatidylcholine (R05794, EC 2.7.8.24). Catalysed by phosphatidylcholine synthase: B18_02330.

## Other genes on the map
B18_09335: phosphorylcholine phosphatase [K21830; EC 3.1.3.75]

## Modules complete in this genome
Phosphatidylethanolamine (PE) biosynthesis, PA => PS => PE (M00093)
